# Sulfur cycle - Caballeronia cordobensis
KEGG pathway bue01320
Organism: Caballeronia cordobensis (Prokaryotes > Bacteria > Betaproteobacteria > Caballeronia)
The steps and any description are KEGG's general ones. This genome's genes are matched to them by orthology.
Class: Pathway map

## Reactions
Sulfate => Adenylyl sulfate. ATP + Sulfate <=> Diphosphate + Adenylyl sulfate (R00529, EC 2.7.7.4). Catalysed by sulfate adenylyltransferase subunit 1: BRPE67_ACDS05720; sulfate adenylyltransferase subunit 2: BRPE67_ACDS05710.
3'-Phosphoadenylyl sulfate => Sulfite. Thioredoxin + 3'-Phosphoadenylyl sulfate <=> Thioredoxin disulfide + Sulfite + Adenosine 3',5'-bisphosphate (R02021, EC 1.8.4.8). Catalysed by phosphoadenosine phosphosulfate reductase: BRPE67_ACDS05700.
Sulfite => Hydrogen sulfide. Hydrogen sulfide + 3 NADP+ + 3 H2O <=> Sulfite + 3 NADPH + 3 H+ (R00858, EC 1.8.1.2). Catalysed by sulfite reductase (NADPH) hemoprotein beta-component: BRPE67_ACDS05680, BRPE67_BCDS12800.
Thiosulfate => Sulfate. Thiosulfate + 5 H2O + 8 Ferricytochrome c <=> 2 Sulfate + 8 Ferrocytochrome c + 10 H+ (R10151). Catalysed by sulfane dehydrogenase subunit SoxC: BRPE67_FCDS01680; sulfur-oxidizing protein SoxY: BRPE67_BCDS01560; S-disulfanyl-L-cysteine oxidoreductase SoxD: BRPE67_FCDS01670.
